AGORA2 Enterococcus faecalis ATCC 27275: Glycine, serine, alanine, and threonine metabolism
Organism: Enterococcus faecalis ATCC 27275
14 reactions and 19 genes.

1. aspartate kinase, irreversible (ASPKi)
   L-aspartate + ATP -> 4-Phospho-L-aspartate + ADP  (cytosol)
   Genes: 1158675.3.304.peg

2. aspartate-semialdehyde dehydrogenase (ASAD), EC 1.2.1.11
   L-Aspartate 4-semialdehyde + Nicotinamide adenine dinucleotide phosphate + hydrogenphosphate <-> 4-Phospho-L-aspartate + proton + Nicotinamide adenine dinucleotide phosphate - reduced  (cytosol)
   Genes: 1158675.3.1154_2.peg

3. choline dehydrogenase (CHOLD), EC 1.1.1.-, 1.1.1.1
   Choline + Nicotinamide adenine dinucleotide -> betaine aldehyde + proton + Nicotinamide adenine dinucleotide - reduced  (cytosol)
   Genes: UO9_RS07635 or WP_002357501.1 or UO9_RS12170 or WP_002365378.1 or UO9_RS11260

4. L-Serine hydro-lyase (adding homocysteine) (CYSTS2)
   Hydrogen sulfide + L-serine -> L-cysteine + Water  (cytosol)
   Genes: UO9_RS04930

5. glycine cleavage complex (GCCb), EC 2.1.2.10
   S-Aminomethyldihydrolipoylprotein + 5,6,7,8-Tetrahydrofolate -> Dihydrolipolprotein + 5,10-Methylenetetrahydrofolate + Ammonium  (cytosol)
   Genes: (unknown gene and UO9_RS14490) or (WP_002360141.1 or UO9_RS11960)

6. glycine-cleavage complex (GCCc), EC 1.8.1.4
   Dihydrolipolprotein + Nicotinamide adenine dinucleotide -> proton + Lipoylprotein + Nicotinamide adenine dinucleotide - reduced  (cytosol)
   Genes: (UO9_RS14490 and unknown genes and UO9_RS14490 and unknown gene)

7. glycine hydroxymethyltransferase (GHMT2)
   L-serine + 5,6,7,8-Tetrahydrofolate -> Glycine + Water + 5,10-Methylenetetrahydrofolate  (cytosol)
   Genes: 1158675.3.2182.peg

8. homoserine dehydrogenase (NADH) (HSDx), EC 1.1.1.3
   L-homoserine + Nicotinamide adenine dinucleotide <-> L-Aspartate 4-semialdehyde + proton + Nicotinamide adenine dinucleotide - reduced  (cytosol)
   Genes: 1158675.3.2102.peg

9. homoserine dehydrogenase (NADPH) (HSDy), EC 1.1.1.3
   L-homoserine + Nicotinamide adenine dinucleotide phosphate <-> L-Aspartate 4-semialdehyde + proton + Nicotinamide adenine dinucleotide phosphate - reduced  (cytosol)
   Genes: 1158675.3.2102.peg

10. homoserine kinase (HSK), EC 2.7.1.39
   ATP + L-homoserine -> ADP + proton + O-phosphonato-L-homoserine(2-)  (cytosol)
   Genes: 1158675.3.2100_6.peg

11. Threonine Synthase (THRS), EC 4.2.3.1
   Water + O-phosphonato-L-homoserine(2-) -> hydrogenphosphate + L-threonine  (cytosol)
   Genes: 1158675.3.2101.peg

12. L-Threonine Deaminase (THRD_L), EC 4.3.1.19
   L-threonine -> 2-Oxobutanoate + Ammonium  (cytosol)
   Genes: 1158675.3.2209_1.peg

13. 3-Phospho-D-glycerateNAD+ 2-oxidoreductase (PGCDr), EC 1.1.1.95
   3-Phospho-D-glycerate + Nicotinamide adenine dinucleotide <-> 3-phosphonatooxypyruvate(3-) + proton + Nicotinamide adenine dinucleotide - reduced  (cytosol)
   Genes: 1158675.3.2458.peg or 1158675.3.2724.peg

14. serine-pyruvate aminotransferase (SPTc), EC 2.6.1.51
   Pyruvate + L-serine <-> L-alanine + 3-hydroxypyruvate  (cytosol)
   Genes: UO9_RS16605 and UO9_RS16605

Genes: 1158675.3.1154_2.peg, 1158675.3.304.peg, UO9_RS07635, WP_002357501.1, UO9_RS12170, WP_002365378.1, UO9_RS11260, UO9_RS04930, UO9_RS14490, WP_002360141.1, UO9_RS11960, 1158675.3.2182.peg, 1158675.3.2102.peg, 1158675.3.2100_6.peg, 1158675.3.2458.peg, 1158675.3.2724.peg, UO9_RS16605, 1158675.3.2209_1.peg, 1158675.3.2101.peg